One subsystem of modelS_change_2_remove_GLUN_reaction_120917 (tjasakumelj/gem_sco), a genome-scale metabolic model of Streptomyces coelicolor A3(2): 7 reactions and 10 genes.
The model file names no subsystems; reactions are grouped by the subsystem or pathway that their identifiers have in BiGG, VMH, KEGG or MetaCyc, so a group may be only a fragment of its pathway.

1. glycine C-acetyltransferase, EC 2.3.1.29, 2.3.1.37
   Acetyl-CoA + Glycine <=> Coenzyme A + L-2-Amino-3-oxobutanoate  (cytoplasm)
   Genes: SCO6800

2. glycerate kinase, EC 2.7.1.165, 2.7.1.31
   ATP + (R)-Glycerate => H+ + ADP + D-Glycerate 2-phosphate  (cytoplasm)
   Genes: SCO2145 or SCO6466

3. phosphoglycerate dehydrogenase, EC 1.1.1.95
   Nicotinamide adenine dinucleotide + 3-Phospho-D-glycerate => H+ + Nicotinamide adenine dinucleotide - reduced + 3-Phosphohydroxypyruvate  (cytoplasm)
   Genes: SCO5515

4. phosphoserine transaminase, EC 2.6.1.52
   L-Glutamate + 3-Phosphohydroxypyruvate => 2-Oxoglutarate + O-Phospho-L-serine  (cytoplasm)
   Genes: SCO4366

5. phosphoserine phosphatase (L-serine), EC 3.1.3.3
   H2O + O-Phospho-L-serine => Phosphate + L-Serine  (cytoplasm)
   Genes: SCO1808

6. L-serine deaminase, EC 4.3.1.15, 4.3.1.17, 4.3.1.19
   L-Serine => Ammonium + Pyruvate  (cytoplasm)
   Genes: SCO0821 or SCO4962 or SCO5469

7. L-threonine dehydrogenase, EC 1.1.1.103
   Nicotinamide adenine dinucleotide + L-Threonine => H+ + Nicotinamide adenine dinucleotide - reduced + L-2-Amino-3-oxobutanoate  (cytoplasm)
   Genes: SCO6799

Genes: SCO6800, SCO2145, SCO6466, SCO5515, SCO4366, SCO1808, SCO0821, SCO4962, SCO5469, SCO6799

Subsystem: Glycine and Serine Metabolism